Carotenoid metabolism, in Arabidopsis thaliana
Subsystem of ArabidopsisCoreModel (emilpaulitz/PCM), a genome-scale metabolic model of Arabidopsis thaliana. It holds 6 reactions and 5 genes.

1. beta-carotene,reduced ferredoxin [iron-sulfur] cluster:oxygen 3-oxidoreductase (R09747), EC 1.14.15.24
   4 H+ + 2 O2 + 4 Reduced ferredoxin + beta-Carotene -> 2 H2O + 4 Oxidized ferredoxin + Zeaxanthin  (chloroplast)
   Genes: BETA-OHASE 1 or BETA-OHASE 2

2. zeaxanthin,NADH:oxygen oxidoreductase (R10070), EC 1.14.15.21
   4 H+ + 2 O2 + 4 Reduced ferredoxin + Zeaxanthin -> 2 H2O + 4 Oxidized ferredoxin + Violaxanthin  (chloroplast)
   Genes: ABA1

3. carotenoid psi-end group lyase (decyclizing); 5.5.1.18 (R06960)
   all-trans-Neurosporene <-> alpha-Zeacarotene  (chloroplast)
   Genes: LUT2

4. carotenoid psi-end group lyase (decyclizing); 5.5.1.18 (R07840)
   delta-Carotene <-> epsilon-Carotene  (chloroplast)
   Genes: LUT2

5. carotenoid beta-end group lyase (decyclizing); 5.5.1.19 (R04801)
   all-trans-Neurosporene <-> beta-Zeacarotene  (chloroplast)
   Genes: LYC

6. carotenoid beta-end group lyase (decyclizing); 5.5.1.19 (R07856)
   beta-Zeacarotene <-> 7,8-Dihydro-beta-carotene  (chloroplast)
   Genes: LYC